Urea cycle in Campylobacter jejuni subsp jejuni 2008 988
Subsystem of AGORA2 Campylobacter jejuni subsp jejuni 2008 988, a genome-scale metabolic model of Campylobacter jejuni subsp jejuni 2008 988, version 2.01. It holds 7 reactions and 9 genes.

reaction | equation | compartment | EC | gene rule | PMID
Acetylornithine deacetylase, reversible | N(2)-acetyl-L-ornithine + H2O <=> Acetate + Ornithine | cytosol | 3.5.1.14, 3.5.1.16 | WP_002871776.1 | -
Glycine Amidinotransferase, Cytosolic | L-arginine + Glycine <=> guanidinoacetic acid + Ornithine | cytosol | 2.1.4.1 | WP_002896364.1 or CJE154_RS04270 | -
ornithine carbamoyltransferase | Carbamoyl phosphate + Ornithine <=> L-citrulline + H+ + phosphate | cytosol | 2.1.3.3 | CJE154_RS08310 or WP_002871756.1 | -
Ornithine Decarboxylase | H+ + Ornithine => CO2 + Putrescine | cytosol | 4.1.1.17 | CJE154_RS05100 or WP_002858733.1 | -
Spermidine Synthase | S-Adenosylmethioninamine + Putrescine => 5-Methylthioadenosine + H+ + Spermidine | cytosol | 2.5.1.16 | - | -
N-acetyl-g-glutamyl-phosphate reductase | 2-acetamido-5-oxopentanoate + NADP+ + phosphate <=> N-acetyl-L-gamma-glutamyl phosphate(3-) + H+ + NADPH | cytosol | 1.2.1.38 | CJE154_RS03990 or WP_002851634.1 | -
L-Glutamate 5-Semialdehyde Dehydratase (Spontaneous) | L-Glutamate 5-semialdehyde => 1-Pyrroline-5-carboxylate + H2O + H+ | cytosol | - | - | -

Genes: WP_002871776.1, CJE154_RS03990, WP_002851634.1, WP_002896364.1, CJE154_RS04270, CJE154_RS08310, WP_002871756.1, CJE154_RS05100, WP_002858733.1